One subsystem of AGORA2 Shigella flexneri 2a str 301, a genome-scale metabolic model of Shigella flexneri 2a str 301, version 2.01: 11 reactions and 9 genes.

1. acyl-carrier protein synthase, EC 2.7.8.7
   apoprotein + Coenzyme A → acyl carrier protein + proton + adenosine 3,5-bismonophosphate(4-)  (cytosol)
   Genes: acpS
   MetaNetX MNXR81542

2. 3-methyl-2-oxobutanoate hydroxymethyltransferase, EC 2.1.2.11
   3-methyl-2-oxobutanoate + Water + 5,10-Methylenetetrahydrofolate → 2-Dehydropantoate + 5,6,7,8-Tetrahydrofolate  (cytosol)
   Genes: 198214.7.147.peg
   MetaNetX MNXR3626

3. 2-dehydropantoate 2-reductase, EC 1.1.1.169
   2-Dehydropantoate + proton + Nicotinamide adenine dinucleotide phosphate - reduced → Nicotinamide adenine dinucleotide phosphate + (R)-Pantoate  (cytosol)
   Genes: 198214.7.415.peg

4. pantothenate synthase, EC 6.3.2.1
   beta-alanine + ATP + (R)-Pantoate → AMP + proton + (R)-Pantothenate + Diphosphate  (cytosol)
   Genes: 198214.7.146.peg
   MetaNetX MNXR4088

5. Pantothenate Kinase, EC 2.7.1.33
   ATP + (R)-Pantothenate → D-4-Phosphopantothenate + ADP + proton  (cytosol)
   Genes: 198214.7.4775_7.peg
   Rhea 16376; KEGG R03018; MetaNetX MNXR103050

6. Phosphopantothenate-Cysteine Ligase, EC 6.3.2.-, 6.3.2.5
   D-4-Phosphopantothenate + ATP + L-cysteine → N-((R)-4-Phosphopantothenoyl)-L-cysteine + AMP + proton + Diphosphate  (cytosol)
   Genes: dfp
   Rhea 25159; KEGG R04230; MetaNetX MNXR103120

7. Phosphopantothenoylcysteine Decarboxylase, EC 4.1.1.36
   N-((R)-4-Phosphopantothenoyl)-L-cysteine + proton → Carbon dioxide + Pantetheine 4-phosphate  (cytosol)
   Genes: 198214.7.4341.peg
   Rhea 16796; KEGG R03269; MetaNetX MNXR103098

8. Phosphopantetheine Adenylyltransferase (Ec 2.7.7.3)
   ATP + proton + Pantetheine 4-phosphate → Dephospho-CoA + Diphosphate  (cytosol)
   Genes: 198214.7.4336_15.peg
   MetaNetX MNXR4514

9. Dephospho Coenzyme A Kinase, EC 2.7.1.24
   ATP + Dephospho-CoA → ADP + Coenzyme A + proton  (cytosol)
   Genes: 198214.7.114_12.peg
   Rhea 18248; KEGG R00130; MetaNetX MNXR97762

10. ATP:Pantothenate 4-Phosphotransferase, EC 2.7.1.33
   ATP + pantetheine ⇌ ADP + proton + Pantetheine 4-phosphate  (cytosol)
   Genes: 198214.7.4775_7.peg
   MetaNetX MNXR5843

11. (R)-4-Phosphopantothenate:L-Cysteine Ligase Ec:6.3.2.5
   D-4-Phosphopantothenate + CTP + L-cysteine → N-((R)-4-Phosphopantothenoyl)-L-cysteine + CMP + proton + Diphosphate  (cytosol)
   Genes: 198214.7.4341.peg
   MetaNetX MNXR4400

Genes: acpS, 198214.7.114_12.peg, 198214.7.415.peg, 198214.7.147.peg, 198214.7.146.peg, 198214.7.4775_7.peg, 198214.7.4341.peg, dfp, 198214.7.4336_15.peg

Subsystem: CoA synthesis